glycerol-3-phosphate to fumarate electron transfer in Serinicoccus marinus
Subsystem of Serinicoccus-marinus (paromita98/RECONSTRUCTION-OF-GENOME-SCALE-METABOLIC-MODEL), a genome-scale metabolic model of Serinicoccus marinus. It holds 13 reactions and 1 gene.

1. glycerol-3-phosphate dehydrogenase (menaquinone 7) (rxn05739_c0), EC 1.1.5.3
   Glycerol-3-phosphate + Menaquinone 7 → Glycerone-phosphate + mql7  (cytosol)

2. sn-glycerol 3-phosphate:ubiquinone-8 oxidoreductase (rxn08556_c0), EC 1.1.5.3
   Glycerol-3-phosphate + Ubiquinone-8 → Glycerone-phosphate + Ubiquinol-8  (cytosol)

3. glycerol-3-phosphate dehydrogenase (methylmenaquinone 7) (rxn13709_c0), EC 1.1.5.3
   Glycerol-3-phosphate + methylmenaquinone 7 → Glycerone-phosphate + methymenaquinol 7  (cytosol)

4. sn-glycerol 3-phosphate:ubiquinone oxidoreductase (rxn14017_c0), EC 1.1.5.3
   Glycerol-3-phosphate + Q → Glycerone-phosphate + QH2  (cytosol)

5. sn-glycerol 3-phosphate:quinone oxidoreductase (rxn14229_c0), EC 1.1.5.3
   Glycerol-3-phosphate + Chinone → Glycerone-phosphate + Quinol  (cytosol)

6. fumarate reductase (rxn08527_c0), EC 1.3.5.1
   Fumarate + Menaquinol 8 → Succinate + Menaquinone 8  (cytosol)
   Genes: NZ_CP043808_1_520399_521127

7. fumarate reductase complex (i.e. FRD, involved in anaerobic respiration, repressed in aerobic respiration) (rxn09272_c0), EC 1.3.5.1
   Succinate + Ubiquinone-8 → Fumarate + Ubiquinol-8  (cytosol)

8. fumarate reductase (rxn08528_c0), EC 1.3.5.1
   Fumarate + 2-Demethylmenaquinol 8 → Succinate + 2-Demethylmenaquinone 8  (cytosol)
   Genes: NZ_CP043808_1_520399_521127

9. Succinic dehydrogenase (rxn09417_c0), EC 1.3.5.1
   Succinate + Ubiquinone-6 → Fumarate + Ubiquinol-6  (cytosol)

10. succinate dehydrogenase (menaquinol 7:0 proton) (rxn13706_c0), EC 1.3.5.1
   Fumarate [cytosol] + mql7 [extracellular space] ⇌ Succinate [cytosol] + Menaquinone 7 [extracellular space]
   Genes: NZ_CP043808_1_520399_521127

11. succinate dehydrogenase (methylmenaquinol 7: 0proton) (rxn13707_c0), EC 1.3.5.1
   Fumarate [cytosol] + methymenaquinol 7 [extracellular space] → Succinate [cytosol] + methylmenaquinone 7 [extracellular space]
   Genes: NZ_CP043808_1_520399_521127

12. anaerobic glycerol-3-phosphate dehydrogenase (rxn08558_c0), EC 1.1.5.3
   Glycerol-3-phosphate + 2-Demethylmenaquinone 8 → Glycerone-phosphate + 2-Demethylmenaquinol 8  (cytosol)

13. glycerol-3-phosphate dehydrogenase (menaquinone-8) (rxn08557_c0), EC 1.1.5.3
   Glycerol-3-phosphate + Menaquinone 8 → Glycerone-phosphate + Menaquinol 8  (cytosol)